AGORA2 Escherichia coli MP021552 11: Vitamin A metabolism
Organism: Escherichia coli MP021552 11
6 reactions and 11 genes.

reaction | equation | compartment | EC | gene rule | PMID
Retinol Dehydrogenase (All-Trans) | NAD+ + All-trans-Retinol <-> H+ + NADH + All-trans-Retinal | cytosol | 1.1.1.1, 1.1.1.105 | ECMP02155211_RS08975 or WP_000855625.1 or ECMP02155211_RS10245 or ECMP02155211_RS25040 or ECMP02155211_RS03750 or WP_000737352.1 or ECMP02155211_RS21680 | -
Retinal Dehydrogenase | H2O + NAD+ + All-trans-Retinal -> 2 H+ + NADH + all-trans-retinoate | cytosol | 1.2.1.36 | ECMP02155211_RS09770 | -
Retinol Isomerase (11-Cis) | All-trans-Retinol <-> 11-cis-retinol | cytosol | 5.2.1.7 | WP_001216325.1 | -
Long-Chain-Alcohol O-Fatty-Acyltransferase | Palmitoyl-CoA (n-C16:0CoA) + 11-cis-retinol <-> 11-Cis-Retinyl-Palmitate + CoA | cytosol | 2.3.1.75, 2.3.1.76, 2.3.1.135 | WP_000086722.1 or ECMP02155211_RS15210 | -
Acyl-CoA:retinol O-acyltransferase | Acyl coenzyme A + All-trans-Retinol <-> Retinyl Ester + CoA + H+ | cytosol | - | ECMP02155211_RS15210 or WP_000086722.1 | -
retinal:NAD+ oxidoreductase | 9-cis-Retinal + H2O + NAD+ <-> 9-cis-retinoate + 2 H+ + NADH | cytosol | - | ECMP02155211_RS09770 | -